A KEGG organism pathway
Organism: Bordetella genomosp. 13 (Prokaryotes > Bacteria > Betaproteobacteria > Bordetella)
Genes are placed on KEGG's reference pathway by orthology. The organism may not use every step.
Only part of this genome's gene assignments is listed here.

[Reactions]
- Malonyl-CoA + Acyl-carrier protein => Malonyl-[acyl-carrier protein]. Malonyl-CoA + Acyl-carrier protein <=> CoA + Malonyl-[acyl-carrier protein] (R01626, EC 2.3.1.39). Catalysed by [acyl-carrier-protein] S-malonyltransferase: CAL15_16770.
- Apo-[acyl-carrier protein] => Acyl-carrier protein. CoA + Apo-[acyl-carrier protein] <=> Adenosine 3',5'-bisphosphate + Acyl-carrier protein (R01625, EC 2.7.8.7). Catalysed by holo-[acyl-carrier protein] synthase: CAL15_10820.

The pathway described above: Mycolic acid biosynthesis - Bordetella genomosp. 13
KEGG pathway bgm00074
Class: Metabolism > Lipid metabolism
